Cardiolipin Biosynthesis CL(22:5(4Z,7Z,10Z,13Z,16Z)/18:0/20:3(11Z,14Z,17Z)/20:2(11Z,14Z)) (SMP0238990)

Organism: Homo sapiens
Category: Metabolite Pathway / Metabolic

Reactions among these elements:
1. Dihydroxyacetone phosphate + NADH => Glycerol 3-phosphate + NAD; catalyst: Glycerol-3-phosphate dehydrogenase [NAD(+)], cytoplasmic (GPD1)
2. Osbondoyl-CoA + Glycerol 3-phosphate => Coenzyme A + LysoPA(22:5(4Z,7Z,10Z,13Z,16Z)/0:0); catalyst: Glycerol-3-phosphate acyltransferase (GPAM)
3. LysoPA(22:5(4Z,7Z,10Z,13Z,16Z)/0:0) + Stearoyl-CoA => PA(22:5(4Z,7Z,10Z,13Z,16Z)/18:0) + Coenzyme A; catalyst: 1-Acyl-sn-glycerol-3-phosphate acyltransferase epsilon (AGPAT5)
4. Cytidine triphosphate + PA(22:5(4Z,7Z,10Z,13Z,16Z)/18:0) => Pyrophosphate + CDP-DG(22:5(4Z,7Z,10Z,13Z,16Z)/18:0); catalyst: Phosphatidate cytidylyltransferase 2 (CDS2)
5. CDP-DG(22:5(4Z,7Z,10Z,13Z,16Z)/18:0) + Glycerol 3-phosphate => PGP(22:5(4Z,7Z,10Z,13Z,16Z)/18:0) + Cytidine monophosphate; catalyst: CDP-diacylglycerol--glycerol-3-phosphate 3-phosphatidyltransferase, mitochondrial (PGS1)

Proteins:
Glycerol-3-phosphate dehydrogenase [NAD(+)], cytoplasmic (GPD1, P21695); 1-Acyl-sn-glycerol-3-phosphate acyltransferase epsilon (AGPAT5, Q9NUQ2); Phosphatidate cytidylyltransferase 2 (CDS2, O95674); CDP-diacylglycerol--glycerol-3-phosphate 3-phosphatidyltransferase, mitochondrial (PGS1, Q32NB8); Phosphatidylglycerophosphatase and protein-tyrosine phosphatase 1 (PTPMT1, Q8WUK0); Cardiolipin synthase (CRLS1, Q9UJA2); Glycerol-3-phosphate acyltransferase

Genes in the diagram:
GPAM

Metabolites:
CDP-DG(22:5(4Z,7Z,10Z,13Z,16Z)/18:0); Coenzyme A; Cytidine monophosphate; Cytidine triphosphate; Dihydroxyacetone phosphate; Glycerol 3-phosphate; Hydrogen Ion; LysoPA(22:5(4Z,7Z,10Z,13Z,16Z)/0:0); NAD; NADH; Osbondoyl-CoA; PA(22:5(4Z,7Z,10Z,13Z,16Z)/18:0); PG(16:0/16:0); PGP(22:5(4Z,7Z,10Z,13Z,16Z)/18:0); Phosphate; Pyrophosphate; Stearoyl-CoA; Water

Description:
Cardiolipin (CL) is an important component of the inner mitochondrial membrane where it constitutes about 20% of the total lipid composition. It is essential for the optimal function of numerous enzymes that are involved in mitochondrial energy metabolism (Wikipedia). Cardiolipin biosynthesis occurs mainly in the mitochondria, but there also exists an alternative synthesis route for CDP-diacylglycerol that takes place in the endoplasmic reticulum. This second route may supplement this pathway. All membrane-localized enzymes are coloured dark green in the image. First, dihydroxyacetone phosphate (or glycerone phosphate) from glycolysis is used by the cytosolic enzyme glycerol-3-phosphate dehydrogenase [NAD(+)] to synthesize sn-glycerol 3-phosphate. Second, the mitochondrial outer membrane enzyme glycerol-3-phosphate acyltransferase esterifies an acyl-group to the sn-1 position of sn-glycerol 3-phosphate to form 1-acyl-sn-glycerol 3-phosphate (lysophosphatidic acid or LPA). Third, the enzyme 1-acyl-sn-glycerol-3-phosphate acyltransferase converts LPA into phosphatidic acid (PA or 1,2-diacyl-sn-glycerol 3-phosphate) by esterifying an acyl-group to the sn-2 position of the glycerol backbone. PA is then transferred to the inner mitochondrial membrane to continue cardiolipin synthesis. Fourth, magnesium-dependent phosphatidate cytidylyltransferase catalyzes the conversion of PA into CDP-diacylglycerol. Fifth, CDP-diacylglycerol--glycerol-3-phosphate 3-phosphatidyltransferase synthesizes phosphatidylglycerophosphate (PGP). Sixth, phosphatidylglycerophosphatase and protein-tyrosine phosphatase dephosphorylates PGP to form phosphatidylglycerol (PG). Last, cardiolipin synthase catalyzes the synthesis of cardiolipin by transferring a phosphatidyl group from a second CDP-diacylglycerol to PG. It requires a divalent metal cation cofactor.

References:
PMID 16678169, PMID 21173190, PMID 22409430, PMID 18238778, PMID 16460752, PMID 24549054, PMID 7772607, PMID 14702039, PMID 17974005